Sulfur cycle - Chryseobacterium gotjawalense
KEGG pathway chrc01320
Organism: Chryseobacterium gotjawalense (Prokaryotes > Bacteria > Bacteroidota > Chryseobacterium)
Genes are placed on KEGG's reference pathway by orthology. The organism may not use every step.
Class: Pathway map

## Reactions
  Hydrogen sulfide => L-Cysteine. O-Acetyl-L-serine + Hydrogen sulfide <=> L-Cysteine + Acetate (R00897, EC 2.5.1.47). Catalysed by cysteine synthase: cysK (QGN23_12905).

## Modules complete in this genome
  Cysteine biosynthesis, serine => cysteine (M00021)
